Fatty-acids-synthesis in an organism or community that the file does not name
Subsystem of HMRcore (BIMIB-DISCo/scFBA), a genome-scale metabolic model of an organism or community that the file does not name. It holds 32 reactions and 4 genes.

- Hc + ATPc + acetyl_CoAc + HCO3c ⇌ Pic + ADPc + malonyl_CoAc in the cytosol. ACC (EC 6.3.4.14), encoded by HGNC:84 or HGNC:85.
- malonyl_CoAc + ACPc ⇌ CoAc + malonyl_ACPc in the cytosol. MCAT (EC 2.3.1.85), encoded by HGNC:3594.
- acetyl_ACPc + malonyl_ACPc → CO2c + ACPc + acetoacetyl_ACPc in the cytosol. AcetoacetylACPsynthesis (EC 2.3.1.85), encoded by HGNC:3594.
- acetyl_CoAc + ACPc → CoAc + acetyl_ACPc in the cytosol. FASN (EC 2.3.1.85), encoded by HGNC:3594.
- H2Oc + hexadecanoyl_ACPc ⇌ palmitatec + ACPc in the cytosol. * (EC 3.1.2.14, 2.3.1.85), encoded by HGNC:25625 or HGNC:3594. Collegata alla sintesi di Palmitato sulla mappa
- Hc + NADPHc + acetoacetyl_ACPc → NADPc + R 3 hydroxybutanoyl ACPc in the cytosol. * (EC 2.3.1.85), encoded by HGNC:3594.
- R 3 hydroxybutanoyl ACPc → H2Oc + but 2 enoyl ACPc in the cytosol. * (EC 2.3.1.85), encoded by HGNC:3594.
- D 3 hydroxyhexanoyl ACPc ⇌ H2Oc + 2E hexenoyl ACPc in the cytosol. * (EC 2.3.1.85), encoded by HGNC:3594.
- Hc + NADPHc + 2E hexenoyl ACPc → NADPc + hexanoyl_ACPc in the cytosol. * (EC 2.3.1.85), encoded by HGNC:3594.
- malonyl_ACPc + hexanoyl_ACPc → CO2c + ACPc + 3 oxooctanoyl ACPc in the cytosol. * (EC 2.3.1.85), encoded by HGNC:3594.
- Hc + NADPHc + 3 oxooctanoyl ACPc → NADPc + R 3 hydroxyoctanoyl ACPc in the cytosol. * (EC 2.3.1.85), encoded by HGNC:3594.
- R 3 hydroxyoctanoyl ACPc → H2Oc + 2E octenoyl ACPc in the cytosol. * (EC 2.3.1.85), encoded by HGNC:3594.
- Hc + NADPHc + 2E octenoyl ACPc → NADPc + octanoyl_ACPc in the cytosol. * (EC 2.3.1.85), encoded by HGNC:3594.
- malonyl_ACPc + octanoyl_ACPc → CO2c + ACPc + 3 oxodecanoyl ACPc in the cytosol. * (EC 2.3.1.85), encoded by HGNC:3594.
- Hc + NADPHc + 3 oxodecanoyl ACPc → NADPc + R 3 hydroxydecanoyl ACPc in the cytosol. * (EC 2.3.1.85), encoded by HGNC:3594.
- R 3 hydroxydecanoyl ACPc → H2Oc + 2E decenoyl ACPc in the cytosol. * (EC 2.3.1.85), encoded by HGNC:3594.
- Hc + NADPHc + 2E decenoyl ACPc → NADPc + decanoyl_ACPc in the cytosol. * (EC 2.3.1.85), encoded by HGNC:3594.
- malonyl_ACPc + decanoyl_ACPc → CO2c + ACPc + 3 oxododecanoyl ACPc in the cytosol. * (EC 2.3.1.85), encoded by HGNC:3594.
- Hc + NADPHc + 3 oxododecanoyl ACPc → NADPc + D 3 hydroxydodecanoyl ACPc in the cytosol. * (EC 2.3.1.85), encoded by HGNC:3594.
- D 3 hydroxydodecanoyl ACPc → H2Oc + 2E dodecenoyl ACPc in the cytosol. * (EC 2.3.1.85), encoded by HGNC:3594.
- Hc + NADPHc + 2E dodecenoyl ACPc → NADPc + dodecanoyl_ACPc in the cytosol. * (EC 2.3.1.85), encoded by HGNC:3594.
- malonyl_ACPc + dodecanoyl_ACPc → CO2c + ACPc + 3 oxotetradecanoyl ACPc in the cytosol. * (EC 2.3.1.85), encoded by HGNC:3594.
- Hc + NADPHc + 3 oxotetradecanoyl ACPc → NADPc + HMAc in the cytosol. * (EC 2.3.1.85), encoded by HGNC:3594.
- HMAc → H2Oc + 2E tetradecenoyl ACPc in the cytosol. * (EC 2.3.1.85), encoded by HGNC:3594.
- Hc + NADPHc + 2E tetradecenoyl ACPc → NADPc + tetradecanoyl_ACPc in the cytosol. * (EC 2.3.1.85), encoded by HGNC:3594.
- malonyl_ACPc + tetradecanoyl_ACPc → CO2c + ACPc + 3 oxohexadecanoyl ACPc in the cytosol. * (EC 2.3.1.85), encoded by HGNC:3594.
- Hc + NADPHc + 3 oxohexadecanoyl ACPc → NADPc + R 3 hydroxypalmitoyl ACPc in the cytosol. * (EC 2.3.1.85), encoded by HGNC:3594.
- R 3 hydroxypalmitoyl ACPc → H2Oc + 2E hexadecenoyl ACPc in the cytosol. * (EC 2.3.1.85), encoded by HGNC:3594.
- Hc + NADPHc + 2E hexadecenoyl ACPc → NADPc + hexadecanoyl_ACPc in the cytosol. * (EC 2.3.1.85), encoded by HGNC:3594.
- Hc + NADPHc + but 2 enoyl ACPc → NADPc + butyryl_ACPc in the cytosol. * (EC 2.1.3.85), encoded by HGNC:3594.
- malonyl_ACPc + butyryl_ACPc → CO2c + ACPc + 3 oxohexanoyl ACPc in the cytosol. * (EC 2.3.1.85), encoded by HGNC:3594.
- Hc + NADPHc + 3 oxohexanoyl ACPc → NADPc + D 3 hydroxyhexanoyl ACPc in the cytosol. * (EC 2.3.1.85), encoded by HGNC:3594.

Genes: HGNC:84, HGNC:85, HGNC:3594, HGNC:25625